Cardiolipin Biosynthesis CL(8:0/i-16:0/18:2(9Z,11Z)/i-24:0) (SMP0437910)

Organism: Homo sapiens
Category: Metabolite Pathway / Metabolic

Description:
Cardiolipin (CL) is an important component of the inner mitochondrial membrane where it constitutes about 20% of the total lipid composition. It is essential for the optimal function of numerous enzymes that are involved in mitochondrial energy metabolism (Wikipedia). Cardiolipin biosynthesis occurs mainly in the mitochondria, but there also exists an alternative synthesis route for CDP-diacylglycerol that takes place in the endoplasmic reticulum. This second route may supplement this pathway. All membrane-localized enzymes are coloured dark green in the image. First, dihydroxyacetone phosphate (or glycerone phosphate) from glycolysis is used by the cytosolic enzyme glycerol-3-phosphate dehydrogenase [NAD(+)] to synthesize sn-glycerol 3-phosphate. Second, the mitochondrial outer membrane enzyme glycerol-3-phosphate acyltransferase esterifies an acyl-group to the sn-1 position of sn-glycerol 3-phosphate to form 1-acyl-sn-glycerol 3-phosphate (lysophosphatidic acid or LPA). Third, the enzyme 1-acyl-sn-glycerol-3-phosphate acyltransferase converts LPA into phosphatidic acid (PA or 1,2-diacyl-sn-glycerol 3-phosphate) by esterifying an acyl-group to the sn-2 position of the glycerol backbone. PA is then transferred to the inner mitochondrial membrane to continue cardiolipin synthesis. Fourth, magnesium-dependent phosphatidate cytidylyltransferase catalyzes the conversion of PA into CDP-diacylglycerol. Fifth, CDP-diacylglycerol--glycerol-3-phosphate 3-phosphatidyltransferase synthesizes phosphatidylglycerophosphate (PGP). Sixth, phosphatidylglycerophosphatase and protein-tyrosine phosphatase dephosphorylates PGP to form phosphatidylglycerol (PG). Last, cardiolipin synthase catalyzes the synthesis of cardiolipin by transferring a phosphatidyl group from a second CDP-diacylglycerol to PG. It requires a divalent metal cation cofactor.

Reactions among these elements:
1. Dihydroxyacetone phosphate + NADH => Glycerol 3-phosphate + NAD; catalysed by Glycerol-3-phosphate dehydrogenase [NAD(+)], cytoplasmic (GPD1)
2. Octanoyl-CoA + Glycerol 3-phosphate => Coenzyme A + LysoPA(8:0/0:0); catalysed by Glycerol-3-phosphate acyltransferase (GPAM)
3. LysoPA(8:0/0:0) + Isohexadecanoyl-CoA => Coenzyme A + PA(8:0/i-16:0); catalysed by 1-Acyl-sn-glycerol-3-phosphate acyltransferase epsilon

Proteins:
Glycerol-3-phosphate dehydrogenase [NAD(+)], cytoplasmic (GPD1, P21695); 1-Acyl-sn-glycerol-3-phosphate acyltransferase epsilon (AGPAT5, Q9NUQ2); Phosphatidate cytidylyltransferase 2 (CDS2, O95674); CDP-diacylglycerol--glycerol-3-phosphate 3-phosphatidyltransferase, mitochondrial (PGS1, Q32NB8); Phosphatidylglycerophosphatase and protein-tyrosine phosphatase 1 (PTPMT1, Q8WUK0); Cardiolipin synthase (CRLS1, Q9UJA2)

Metabolites:
CDP-DG(18:2(9Z,11Z)/i-24:0); Cytidine monophosphate; Cytidine triphosphate; Dihydroxyacetone phosphate; Glycerol 3-phosphate; Isohexadecanoyl-CoA; LysoPA(8:0/0:0); NAD; NADH; Octanoyl-CoA; PA(8:0/i-16:0); PG(16:0/16:0)

References:
PMID 16678169, PMID 21173190, PMID 22409430, PMID 18238778, PMID 16460752, PMID 24549054, PMID 7772607, PMID 14702039, PMID 17974005